Pyruvate metabolism in Staphylococcus aureus subsp aureus 118
Subsystem of AGORA2 Staphylococcus aureus subsp aureus 118, a genome-scale metabolic model of Staphylococcus aureus subsp aureus 118, version 2.01. It holds 22 reactions and 26 genes.

- Aminoacetaldehyde + Water + Nicotinamide adenine dinucleotide ⇌ Glycine + 2 proton + Nicotinamide adenine dinucleotide - reduced in the cytosol. aldehyde dehydrogenase (aminoacetaldehyde, nad[c]) (EC 1.2.1.3), encoded by OOI_RS0101930 or OOI_RS0110535.
- (R)-Acetoin + Nicotinamide adenine dinucleotide → Diacetyl + proton + Nicotinamide adenine dinucleotide - reduced in the cytosol. acetoin dehydrogenase (EC 1.1.1.5), encoded by OOI_RS0104335.
- Carbon dioxide + Nicotinamide adenine dinucleotide - reduced + Succinyl-CoA → 2-Oxoglutarate + Coenzyme A + Nicotinamide adenine dinucleotide in the cytosol. 2-Oxogluterate synthase (EC 1.2.4.2, 1.8.1.4, 2.3.1.61), encoded by OOI_RS0104030 or OOI_RS0104035.
- D-Glyceraldehyde + proton + Nicotinamide adenine dinucleotide - reduced ⇌ Glycerol + Nicotinamide adenine dinucleotide in the cytosol. alcohol dehydrogenase (glycerol) (EC 1.1.1.1), encoded by OOI_RS0108615 or OOI_RS0105045.
- glycerone + Phosphoenolpyruvate → Dihydroxyacetone phosphate + Pyruvate in the cytosol. Dihydroxyacetone phosphotransferase (EC 2.7.1.121), encoded by OOI_RS0104550 or OOI_RS0104550 or OOI_RS0104545 or OOI_RS0104540.
- D-lactate + Nicotinamide adenine dinucleotide ⇌ proton + Nicotinamide adenine dinucleotide - reduced + Pyruvate in the cytosol. D-Lactate Dehydrogenase (EC 1.1.1.28), encoded by OOI_RS0111490 or OOI_RS0111690.
- Coenzyme A + Pyruvate → Acetyl-CoA + Formate in the cytosol. pyruvate formate lyase (EC 2.3.1.54), encoded by OOI_RS0104690 or OOI_RS0104685.
- Acetaldehyde + Coenzyme A + Nicotinamide adenine dinucleotide ⇌ Acetyl-CoA + proton + Nicotinamide adenine dinucleotide - reduced in the cytosol. acetaldehyde dehydrogenase (acetylating) (EC 1.2.1.10), encoded by OOI_RS0105045.
- Acetyl-CoA + Carboxybiotin-carboxyl-carrier protein → Holocarboxylase (biotin covalent bound to Lys residue of apoC) + Malonyl-CoA in the cytosol. Acetyl-CoA:carbon-dioxide ligase (ADP-forming) (EC 6.4.1.2), encoded by OOI_RS0104275 and OOI_RS0104270.
- Acetyl-CoA + hydrogenphosphate ⇌ Acetyl phosphate + Coenzyme A in the cytosol. phosphotransacetylase (EC 2.3.1.8), encoded by OOI_RS0108495.
- Acetate + ATP ⇌ Acetyl phosphate + ADP in the cytosol. acetate kinase (EC 2.7.2.1), encoded by OOI_RS0104215.
- Acetyl phosphate + Water → Acetate + proton + hydrogenphosphate in the cytosol. acylphosphatase (2) (EC 3.6.1.7), encoded by OOI_RS0104075.
- Water + Pyruvate + Ubiquinone-8 → Acetate + Carbon dioxide + Ubiquinol-8 in the cytosol. pyruvate oxidase (EC 1.2.2.2), encoded by OOI_RS0111580 or OOI_RS0111580.
- proton + Pyruvate → Acetaldehyde + Carbon dioxide in the cytosol. pyruvate decarboxylase (EC 4.1.1.1), encoded by OOI_RS0104850.
- Water + (R)-S-lactoylglutathionate(1-) → Reduced glutathione + proton + D-lactate in the cytosol. Hydroxyacylglutathione Hydrolase (EC 3.1.2.6), encoded by OOI_RS0107420.
- 2 Ferricytochrome c + D-lactate → 2 Ferrocytochrome C + 2 proton + Pyruvate in the cytosol. D-Lactate dehydrogenase irreversible (EC 1.1.2.4, 1.1.2.5), encoded by OOI_RS0111690 or OOI_RS0111490.
- D-lactate + Ubiquinone-8 → Pyruvate + Ubiquinol-8 in the cytosol. D-lactate dehydrogenase (EC 1.1.2.4), encoded by OOI_RS0111690 or OOI_RS0111490.
- Water + (S)-lactaldehyde + Nicotinamide adenine dinucleotide → 2 proton + L-lactate + Nicotinamide adenine dinucleotide - reduced in the cytosol. Lactaldehyde Dehydrogenase (EC 1.2.1.22), encoded by OOI_RS0104950.
- 2 Ferricytochrome c + L-lactate → 2 Ferrocytochrome C + 2 proton + Pyruvate in the cytosol. L-Lactate dehydrogenase, irreversible, encoded by OOI_RS0111910 or OOI_RS0113495.
- L-lactate + Ubiquinone-8 → Pyruvate + Ubiquinol-8 in the cytosol. L-Lactate dehydrogenase (ubiquinone) (EC 1.1.2.3), encoded by OOI_RS0111910 or OOI_RS0113495.
- L-lactate + Menaquinone 8 → Menaquinol 8 + Pyruvate in the cytosol. L-Lactate dehydrogenase (menaquinone) (EC 1.1.2.3), encoded by OOI_RS0113495 or OOI_RS0111910.
- L-malate + Nicotinamide adenine dinucleotide phosphate → Carbon dioxide + Nicotinamide adenine dinucleotide phosphate - reduced + Pyruvate in the cytosol. Malic Enzyme (NADP) (EC 1.1.1.40), encoded by OOI_RS0104265.